Path2Models BMID000000140254: Ascorbate and aldarate metabolism
Organism: Halobacterium salinarum (strain ATCC 700922 / JCM 11081 / NRC-1)
3 reactions and 3 genes.
The model assigns no subsystems; reactions are grouped by the KEGG pathway of their KEGG reaction, so a group may be only a fragment of its pathway. Arrows are two-way because the pipeline did not curate directions.

- H2O + NADP(+) + 2,5-dioxopentanoate <-> 2 H(+) + 2-oxoglutarate + NADPH in the intracellular. 2,5-dioxopentanoate:NADP+ 5-oxidoreductase (EC 1.2.1.-, 1.2.1.26, 1.2.1.3), encoded by VNG_RS03030 or VNG_RS09835.
- H2O + UDP-D-glucose(2-) + 2 NAD(+) <-> 3 H(+) + 2 NADH(2-) + UDP-alpha-D-glucuronate(3-) in the intracellular. UDP-glucose:NAD+ 6-oxidoreductase (EC 1.1.1.22), encoded by aglM or aglM.
- 3 H(+) + NADH(2-) + D-glucarate <-> D-glucurono-6,3-lactone + 2 H2O + NAD(+) in the intracellular. D-Glucuronolactone:NAD+ oxidoreductase (EC 1.2.1.3), encoded by VNG_RS03030 or VNG_RS09835.